De Novo Triacylglycerol Biosynthesis TG(a-25:0/i-16:0/16:0) (SMP0039379, PW040283)

Organism: Homo sapiens
Category: Metabolic

Description:
A triglyceride (TG, triacylglycerol, TAG, or triacylglyceride) is an ester derived from glycerol and three fatty acids. Triglycerides are the main constituents of body fat in humans and other animals, as well as vegetable fat. They are also present in the blood to enable the bidirectional transference of adipose fat and blood glucose from the liver, and are a major component of human skin oils. (Wikipedia) De novo biosynthesis of triglycerides is also known as the phosphatidic acid pathway, and it is mainly associated with the liver and adipose tissue. All membrane-localized enzymes are coloured dark green in the image. First, dihydroxyacetone phosphate (or glycerone phosphate) from glycolysis is used by the cytosolic enzyme glycerol-3-phosphate dehydrogenase [NAD(+)] to synthesize sn-glycerol 3-phosphate. Second, the mitochondrial outer membrane enzyme glycerol-3-phosphate acyltransferase esterifies an acyl-group to the sn-1 position of sn-glycerol 3-phosphate to form 1-acyl-sn-glycerol 3-phosphate (lysophosphatidic acid or LPA). The next three steps are localized to the endoplasmic reticulum membrane. The enzyme 1-acyl-sn-glycerol-3-phosphate acyltransferase converts LPA into phosphatidic acid (1,2-diacyl-sn-glycerol 3-phosphate) by esterifying an acyl-group to the sn-2 position of the glycerol backbone. Next, magnesium-dependent phosphatidate phosphatase catalyzes the conversion of phosphatidic acid into diacylglycerol. Last, the enzyme diacylglycerol O-acyltransferase synthesizes triacylglycerol from diacylglycerol and a fatty acyl-CoA.

Steps:
1. NADH + Dihydroxyacetone phosphate + Hydrogen Ion => NAD + Glycerol 3-phosphate; catalyst: Glycerol-3-phosphate dehydrogenase [NAD(+)], cytoplasmic (GPD1)
2. Anteisopentacosanoyl-CoA + Glycerol 3-phosphate => Coenzyme A + LPA(a-25:0/0:0); catalyst: Glycerol-3-phosphate acyltransferase 1, mitochondrial (GPAM)
3. LPA(a-25:0/0:0) + Isohexadecanoyl-CoA => Coenzyme A + PA(a-25:0/i-16:0); catalyst: 1-acyl-sn-glycerol-3-phosphate acyltransferase alpha (AGPAT1)
4. Water + PA(a-25:0/i-16:0) => Phosphate + DG(a-25:0/i-16:0/0:0); catalyst: Phosphatidate phosphatase LPIN1 (LPIN1)
5. Palmityl-CoA + DG(a-25:0/i-16:0/0:0) => Coenzyme A + TG(a-25:0/i-16:0/16:0); catalyst: Diacylglycerol O-acyltransferase 1 (DGAT1)

Linked pathways:
Glycolysis via Dihydroxyacetone phosphate

Proteins:
Glycerol-3-phosphate acyltransferase 1, mitochondrial (GPAM, Q9HCL2); Glycerol-3-phosphate dehydrogenase [NAD(+)], cytoplasmic (GPD1, P21695); 1-acyl-sn-glycerol-3-phosphate acyltransferase alpha (AGPAT1, Q99943); Diacylglycerol O-acyltransferase 1 (DGAT1, O75907); Phosphatidate phosphatase LPIN1 (LPIN1, Q14693)

Metabolites:
Anteisopentacosanoyl-CoA; Coenzyme A; DG(a-25:0/i-16:0/0:0); Dihydroxyacetone phosphate; Glycerol 3-phosphate; Hydrogen Ion; Isohexadecanoyl-CoA; LPA(a-25:0/0:0); NAD; NADH; PA(a-25:0/i-16:0); Palmityl-CoA; Phosphate; TG(a-25:0/i-16:0/16:0); Water

References:
PMID 18238778, PMID 21873652, PMID 16214399, PMID 8944226, PMID 24549054, PMID 7772607, PMID 14702039, PMID 17974005